One subsystem of ModelinRefCondition_dgdg180_c (bgoli/cbmpy-dev), a genome-scale metabolic model of an organism or community that the file does not name: 3 reactions.
The model file names no subsystems; reactions are grouped by the subsystem or pathway that their identifiers have in BiGG, VMH, KEGG or MetaCyc, so a group may be only a fragment of its pathway.

1. 2C-methyl-D-erythritol 2,4 cyclodiphosphate dehydratase
   NADPH + 2-C-methyl-D-erythritol 2,4-cyclodiphosphate → H2O + NADP+ + 1-hydroxy-2-methyl-2-(E)-butenyl 4-diphosphate  (cytosol)

2. 1-hydroxy-2-methyl-2-(E)-butenyl 4-diphosphate reductase (ipdp), EC 1.17.1.2
   H+ + NADPH + 1-hydroxy-2-methyl-2-(E)-butenyl 4-diphosphate → H2O + NADP+ + Isopentenyl diphosphate  (cytosol)

3. 1-hydroxy-2-methyl-2-(E)-butenyl 4-diphosphate reductase (dmpp), EC 1.17.1.2
   H+ + NADPH + 1-hydroxy-2-methyl-2-(E)-butenyl 4-diphosphate → H2O + NADP+ + Dimethylallyl diphosphate  (cytosol)

Subsystem: Terpenoid backbone biosynthesis